Glycerophospholipid metabolism in Candidatus Kinetoplastibacterium oncopeltii TCC290E
Subsystem of Path2Models BMID000000142710, a genome-scale metabolic model of Candidatus Kinetoplastibacterium oncopeltii TCC290E. It holds 7 reactions and 7 genes.
The model assigns no subsystems; reactions are grouped by the KEGG pathway of their KEGG reaction, so a group may be only a fragment of its pathway. Arrows are two-way because the pipeline did not curate directions.

1. sn-Glycerol-3-phosphate:NAD+ 2-oxidoreductase (MNXR2438_i), EC 1.1.1.261, 1.1.1.8, 1.1.1.94
   H(+) + NADH(2-) + glycerone phosphate <=> sn-glycerol 3-phosphate(2-) + NAD(+)  (intracellular)
   Genes: CONE_0068

2. acyl-CoA:sn-glycerol-3-phosphate 1-O-acyltransferase (MNXR6027_i), EC 2.3.1.15
   CoA + 1-acyl-sn-glycerol 3-phosphate <=> acyl-CoA + sn-glycerol 3-phosphate(2-)  (intracellular)
   Genes: CONE_0487 or CONE_0711

3. acyl-CoA:1-acyl-sn-glycerol-3-phosphate 2-O-acyltransferase (MNXR7806_i), EC 2.3.1.51
   a 1,2-diacylglycerol-3-phosphate + CoA <=> 1-acyl-sn-glycerol 3-phosphate + acyl-CoA  (intracellular)
   Genes: CONE_0831

4. sn-Glycerol-3-phosphate:NADP+ 2-oxidoreductase (MNXR2439_i), EC 1.1.1.261, 1.1.1.94
   H(+) + NADPH + glycerone phosphate <=> NADP(+) + sn-glycerol 3-phosphate(2-)  (intracellular)
   Genes: CONE_0068

5. Phosphatidylglycerophosphate phosphohydrolase (MNXR56093_i), EC 3.1.3.27
   H2O + 3-(3-sn-phosphatidyl)-sn-glycerol 1-phosphate <=> sn-glycerol 3-phosphate(2-) + phosphate  (intracellular)
   Genes: CONE_0498

6. CDP-diacylglycerol:sn-glycerol-3-phosphate 3-phosphatidyltransferase (MNXR1099_i), EC 2.7.8.5
   H(+) + CMP + 3-(3-sn-phosphatidyl)-sn-glycerol 1-phosphate <=> a CDP-diacylglycerol + sn-glycerol 3-phosphate(2-)  (intracellular)
   Genes: CONE_0397

7. CTP:phosphatidate cytidyltransferase (MNXR5890_i), EC 2.7.7.41
   H(+) + diphosphate(3-) + a CDP-diacylglycerol <=> H(+) + a 1,2-diacylglycerol-3-phosphate + CTP(3-)  (intracellular)
   Genes: CONE_0555

Genes: CONE_0831, CONE_0487, CONE_0711, CONE_0068, CONE_0498, CONE_0555, CONE_0397